Folate biosynthesis in Enterococcus faecalis 62
Subsystem of 936153.3 (emmamglass/PATHGENN), a genome-scale metabolic model of Enterococcus faecalis 62. It holds 11 reactions and 10 genes.
The model file names no subsystems; reactions are grouped by the subsystem or pathway that their identifiers have in BiGG, VMH, KEGG or MetaCyc, so a group may be only a fragment of its pathway.
The model names genes by KEGG entries, such as efl:EF62_1845. These are probably homologs, not this organism's own genes.

1. Molybdenum Cofactor Biosynthesis Protein 1, EC 4.1.99.18
   H2O + GTP -> 8-amino-2,12,12-trihydroxy-4,4a,5a,6,9,10,11,11a,12,12a-decahydro-[1,3,2]dioxaphosphinino[4',5':5,6]pyrano[3,2-g]pteridine 2-oxide + PPi + H+  (cytosol)
   Genes: efl:EF62_1845 or blep:AL038_15905 or mtuh:I917_06110

2. Gtp 8,9-Hydrolase, EC 3.5.4.16
   H2O + GTP -> Formamidopyrimidine nucleoside triphosphate + H+  (cytosol)
   Genes: gha:NCTC10459_00851 or efa:EF3267

3. Formamidopyrimidine Nucleoside Triphosphate Amidohydrolase, EC 3.5.4.16
   H2O + Formamidopyrimidine nucleoside triphosphate <-> 2,5-Diaminopyrimidine nucleoside triphosphate + Formate + H+  (cytosol)
   Genes: gha:NCTC10459_00851 or efa:EF3267

4. 2,5-Diaminopyrimidine Nucleoside Triphosphate Mutase, EC 3.5.4.16
   2,5-Diaminopyrimidine nucleoside triphosphate <-> 2,5-Diamino-6-(5'-triphosphoryl-3',4'-trihydroxy-2'-oxopentyl)- amino-4-oxopyrimidine  (cytosol)
   Genes: gha:NCTC10459_00851 or efa:EF3267

5. 2-Amino-4-Hydroxy-6-(Erythro-1,2,3-Trihydroxypropyl) Dihydropteridine Triphosphate Hydrolase, EC 3.5.4.16
   2,5-Diamino-6-(5'-triphosphoryl-3',4'-trihydroxy-2'-oxopentyl)- amino-4-oxopyrimidine -> 7,8-Dihydroneopterin 3'-triphosphate + H2O  (cytosol)
   Genes: gha:NCTC10459_00851 or efa:EF3267

6. 2-Amino-4-Hydroxy-6-(Erythro-1,2,3-Trihydroxypropyl) Dihydropteridine Triphosphate Phosphohydrolase (Alkaline Optimum), EC 3.1.3.1
   3 H2O + 7,8-Dihydroneopterin 3'-triphosphate -> 3 Phosphate + 2 H+ + Dihydroneopterin  (cytosol)
   Genes: efl:EF62_0059

7. Dihydroneopterin Aldolase, EC 4.1.2.25
   Dihydroneopterin <-> Glycolaldehyde + 6-hydroxymethyl dihydropterin  (cytosol)
   Genes: efa:EF3269

8. 2-amino-4-hydroxy-6-hydroxymethyldihydropteridine diphosphokinase, EC 2.7.6.3
   6-hydroxymethyl dihydropterin + ATP <-> 2-Amino-4-hydroxy-6-hydroxymethyl-7-8-dihydropteridinediphosphate + AMP + 2 H+  (cytosol)
   Genes: efa:EF3268

9. (2-amino-4-hydroxy-7,8-dihydropteridin-6-yl)methyl-diphosphate:4-aminobenzoate 2-amino-4-hydroxydihydropteridine-6-methenyltransferase, EC 2.5.1.15
   ABEE + 2-Amino-4-hydroxy-6-hydroxymethyl-7-8-dihydropteridinediphosphate -> PPi + Dihydropteroate  (cytosol)
   Genes: efl:EF62_0318

10. 7,8-dihydrofolate synthetase, EC 6.3.2.12, 6.3.2.17
   Dihydropteroate + ATP + L-Glutamate -> ADP + Phosphate + H+ + Dihydrofolate  (cytosol)
   Genes: efa:EF2928

11. 2-Amino-4-hydroxy-6-hydroxymethyl-7,8-dihydropteridine:4-, EC 2.5.1.15
   ABEE + 6-hydroxymethyl dihydropterin <-> H2O + Dihydropteroate  (cytosol)
   Genes: efl:EF62_0318